acetylene degradation in an organism or community that the file does not name
Subsystem of ecoli_k12_genome (kshitijtandon/fisabio-gapseq-workshop), a genome-scale metabolic model of an organism or community that the file does not name. It holds 21 reactions and 12 genes.

1. ATP:acetate phosphotransferase, EC 2.7.2.15, 2.7.2.1
   ATP + Acetate <=> ADP + Acetylphosphate  (cytosol)
   Genes: NP_416799.1 or NP_416956.1 or NP_417585.2

2. acetyl-CoA:phosphate acetyltransferase, EC 2.3.1.8
   Phosphate + Acetyl-CoA <=> CoA + Acetylphosphate  (cytosol)
   Genes: NP_416800.1 or NP_416953.1

3. Ethanol:NAD+ oxidoreductase, EC 1.1.1.1
   NAD + Ethanol <=> H+ + NADH + Acetaldehyde  (cytosol)
   Genes: NP_415757.1

4. acetaldehyde:NAD+ oxidoreductase (CoA-acetylating), EC 1.2.1.10
   NAD + CoA + Acetaldehyde <=> H+ + NADH + Acetyl-CoA  (cytosol)
   Genes: NP_414885.1 or NP_416950.1

5. Glycerol:NAD+ oxidoreductase, EC 1.1.1.1
   NAD + Glycerol <=> H+ + NADH + D-Glyceraldehyde  (cytosol)
   Genes: NP_415757.1 or NP_417485.4

6. butanal:NAD+ oxidoreductase (CoA-acylating), EC 1.2.1.57
   NAD + CoA + Butanal <=> H+ + NADH + Butyryl-CoA  (cytosol)
   Genes: NP_414885.1 or NP_415757.1 or NP_416950.1

7. Retinol:NAD+ oxidoreductase, EC 1.1.1.1
   NAD + Retinol <=> H+ + NADH + Retinal  (cytosol)
   Genes: NP_415757.1

8. Propane-1,3-diol:NAD+ 1-oxidoreductase, EC 1.1.1.1
   H+ + NADH + Propanal <=> NAD + Optal  (cytosol)
   Genes: NP_415757.1 or NP_416948.4 or NP_417279.2 or YP_026233.1

9. Phenylethylalcohol:NAD+ oxidoreductase, EC 1.1.1.1
   NAD + 2-phenylethanol <=> H+ + NADH + alpha-Tolualdehyde  (cytosol)
   Genes: NP_415757.1

10. 4-Hydroxyphenylethanol:NAD+ oxidoreductase, EC 1.1.1.1
   NAD + Tyrosol <=> H+ + NADH + 4-Hydroxyphenylacetaldehyde  (cytosol)
   Genes: NP_415757.1

11. rxn03282, EC 1.1.1.1
   NAD + 5beta-Cholestane-3alpha,7alpha,26-triol <=> H+ + NADH + 3alpha,7alpha-Dihydroxy-5beta-cholestan-26-al  (cytosol)
   Genes: NP_415757.1

12. 3,4-Dihydroxyphenylethyleneglycol:NAD+ oxidoreductase, EC 1.1.1.1
   NAD + 3,4-Dihydroxyphenylethyleneglycol <=> H+ + NADH + 3,4-Dihydroxymandelaldehyde  (cytosol)
   Genes: NP_415757.1

13. 3-Methylbutanol:NAD(P) oxidoreductase, EC 1.1.1.1
   NAD + Isoamyl alcohol <=> H+ + NADH + 3-Methylbutanal  (cytosol)
   Genes: NP_415757.1

14. 1-hydroxymethylnaphthalene:NAD+ oxidoreductase, EC 1.1.1.1
   NAD + 1-Naphthalenemethanol <=> H+ + NADH + 1-Naphthaldehyde  (cytosol)
   Genes: NP_415757.1

15. (2-naphthyl)methanol:NAD+ oxidoreductase, EC 1.1.1.1
   NAD + (2-Naphthyl)methanol <=> H+ + NADH + 2-Naphthaldehyde  (cytosol)
   Genes: NP_415757.1

16. Trichloroethanol:NAD+ oxidoreductase, EC 1.1.1.1
   H+ + NADH + Chloral hydrate => H2O + NAD + Trichloroethanol  (cytosol)
   Genes: NP_415757.1

17. alcophosphamide:NAD+ oxidoreductase, EC 1.1.1.1
   H+ + NADH + Aldophosphamide <=> NAD + Alcophosphamide  (cytosol)
   Genes: NP_415757.1

18. 2-phenyl-1,3-propanediol monocarbamate:NAD+ oxidoreductase, EC 1.1.1.1
   NAD + 2-Phenyl-1,3-propanediol monocarbamate <=> H+ + NADH + 3-Carbamoyl-2-phenylpropionaldehyde  (cytosol)
   Genes: NP_415757.1

19. 4-hydroxy-5-phenyltetrahydro-1,3-oxazin-2-one:NAD+ oxidoreductase, EC 1.1.1.1
   NAD + 4-Hydroxy-5-phenyltetrahydro-1,3-oxazin-2-one <=> H+ + NADH + 5-Phenyl-1,3-oxazinane-2,4-dione  (cytosol)
   Genes: NP_415757.1

20. trans-3-Chloro-2-propene-1-ol:NAD+ oxidoreductase, EC 1.1.1.1
   NAD + trans-3-Chloro-2-propene-1-ol <=> H+ + NADH + 3-Chloroallyl aldehyde  (cytosol)
   Genes: NP_415757.1

21. cis-3-Chloro-2-propene-1-ol:NAD+ oxidoreductase, EC 1.1.1.1
   NAD + cis-3-Chloro-2-propene-1-ol <=> H+ + NADH + cis-3-Chloroallyl aldehyde  (cytosol)
   Genes: NP_415757.1

Genes: NP_414885.1, NP_416950.1, NP_416800.1, NP_416953.1, NP_416799.1, NP_416956.1, NP_417585.2, NP_415757.1, NP_417485.4, NP_416948.4, NP_417279.2, YP_026233.1